Gut microbiome atlas model msp_0821: Glutathione metabolism
Organism: [Firmicutes] bacterium CAG:313 (metagenomic species pangenome msp_0821)
5 reactions.
The model file names no subsystems; reactions are grouped by the subsystem or pathway that their identifiers have in BiGG, VMH, KEGG or MetaCyc, so a group may be only a fragment of its pathway.

reaction | equation | compartment | EC | gene rule | PMID
rxn00198: Isocitrate:NADP+ oxidoreductase (decarboxylating) | NADP + Isocitrate → NADPH + CO2 + 2-Oxoglutarate | cytosol | 1.1.1.42 | - | -
rxn00350: glutathione hydralase (periplasmic) | H2O + GSH ⇌ L-Glutamate + Cys-Gly | cytosol | 2.3.2.2, 3.4.11.4 | - | -
rxn00650: membrane alanyl aminopeptidase | H2O + Cys-Gly ⇌ Glycine + L-Cysteine | cytosol | 3.4.11.2, 3.4.11.1, 3.4.11.23, 3.4.13.3 | - | -
rxn01981: (5-L-Glutamyl)-L-amino-acid 5-glutamyltransferase (cyclizing) | gamma-Glutamylcysteine → L-Cysteine + 5-Oxoproline | cytosol | 2.3.2.4 | - | -
rxn06472: (5-L-Glutamyl)-L-amino-acid 5-glutamyltransferase (cyclizing) | (5-L-Glutamyl)-L-amino acid → 5-Oxoproline + L-Amino acid | cytosol | 2.3.2.4 | - | -